Organism: Mus musculus
Category: Metabolic
Propagated by homology from PW032787

## Summary
A triglyceride (TG, triacylglycerol, TAG, or triacylglyceride) is an ester derived from glycerol and three fatty acids. Triglycerides are the main constituents of body fat in humans and other animals, as well as vegetable fat. They are also present in the blood to enable the bidirectional transference of adipose fat and blood glucose from the liver, and are a major component of human skin oils (Wikipedia). De novo biosynthesis of triglycerides is also known as the phosphatidic acid pathway, and it is mainly associated with the liver and adipose tissue. All membrane-localized enzymes are coloured dark green in the image. First, dihydroxyacetone phosphate (or glycerone phosphate) from glycolysis is used by the cytosolic enzyme glycerol-3-phosphate dehydrogenase [NAD(+)] to synthesize sn-glycerol 3-phosphate. Second, the mitochondrial outer membrane enzyme glycerol-3-phosphate acyltransferase esterifies an acyl-group to the sn-1 position of sn-glycerol 3-phosphate to form 1-acyl-sn-glycerol 3-phosphate (lysophosphatidic acid or LPA). The next three steps are localized to the endoplasmic reticulum membrane. The enzyme 1-acyl-sn-glycerol-3-phosphate acyltransferase converts LPA into phosphatidic acid (1,2-diacyl-sn-glycerol 3-phosphate) by esterifying an acyl-group to the sn-2 position of the glycerol backbone. Next, magnesium-dependent phosphatidate phosphatase catalyzes the conversion of phosphatidic acid into diacylglycerol. Last, the enzyme diacylglycerol O-acyltransferase synthesizes triacylglycerol from diacylglycerol and a fatty acyl-CoA.

## Steps
1. NADH + Dihydroxyacetone phosphate + Hydrogen Ion => NAD + Glycerol 3-phosphate; catalyst: Glycerol-3-phosphate dehydrogenase [NAD(+)], cytoplasmic (Gpd1)
2. Decanoyl-CoA + Glycerol 3-phosphate => Coenzyme A + LPA(10:0/0:0); catalyst: Glycerol-3-phosphate acyltransferase 1, mitochondrial (Gpam)
3. Transport: LPA(10:0/0:0) [Mitochondrial Outer Membrane] => LPA(10:0/0:0) [Endoplasmic Reticulum Membrane]
4. LPA(10:0/0:0) + Docosanoyl-CoA => Coenzyme A + PA(10:0/22:0); catalyst: 1-acyl-sn-glycerol-3-phosphate acyltransferase beta (Agpat2)
5. Water + PA(10:0/22:0) => DG(10:0/22:0/0:0) + Phosphate; catalyst: Phosphatidate phosphatase LPIN1 (Lpin1)
6. Anteisotridecanoyl-CoA + DG(10:0/22:0/0:0) => Coenzyme A + TG(10:0/22:0/a-13:0); catalyst: Diacylglycerol O-acyltransferase 1 (Dgat1)

## Linked pathways
Glycolysis via Dihydroxyacetone phosphate

## Proteins
Diacylglycerol O-acyltransferase 1 (Dgat1, Q9Z2A7); Glycerol-3-phosphate acyltransferase 1, mitochondrial (Gpam, Q61586); Phosphatidate phosphatase LPIN1 (Lpin1, Q91ZP3); 1-acyl-sn-glycerol-3-phosphate acyltransferase beta (Agpat2, Q8K3K7); Glycerol-3-phosphate dehydrogenase [NAD(+)], cytoplasmic (Gpd1, P13707)

## Metabolites
Anteisotridecanoyl-CoA; Coenzyme A; DG(10:0/22:0/0:0); Decanoyl-CoA; Dihydroxyacetone phosphate; Docosanoyl-CoA; Glycerol 3-phosphate; Hydrogen Ion; LPA(10:0/0:0); NAD; NADH; PA(10:0/22:0); Phosphate; TG(10:0/22:0/a-13:0); Water

## References
PMID 8944226

Pathway: De Novo Triacylglycerol Biosynthesis TG(10:0/22:0/a-13:0) (SMP0101427, PW102467)